28091.9 (emmamglass/ProbioticsAndWomensHealth): Fatty acid biosynthesis
Organism: Neisseria weaveri
40 reactions and 13 genes.
The model file names no subsystems; reactions are grouped by the subsystem or pathway that their identifiers have in BiGG, VMH, KEGG or MetaCyc, so a group may be only a fragment of its pathway.
The model names genes by KEGG entries, such as bgm:CAL15_20670. These are probably homologs, not this organism's own genes.

1. Acyl-Coenzyme A Ligase, EC 6.2.1.3
   Palmitate + ATP + CoA → Palmitoyl-CoA + PPi + AMP + H+  (cytosol)
   Genes: bgm:CAL15_20670 or nzo:SAMEA4504057_0950

2. ACCOACr, EC 6.4.1.2
   ATP + Acetyl-CoA + H2CO3 → Malonyl-CoA + ADP + Phosphate + H+  (cytosol)
   Genes: nwe:SAMEA3174300_1146 or nwe:SAMEA3174300_0075 or nwe:SAMEA3174300_0076 or nwe:SAMEA3174300_0508

3. FabD, EC 2.3.1.39, 2.3.1.85, 2.3.1.86
   H+ + Malonyl-CoA + ACP ⇌ Malonyl-acyl-carrierprotein- + CoA  (cytosol)
   Genes: nwe:SAMEA3174300_0190

4. 3-oxo-hexanoyl-[acyl-carrier protein] synthase, EC 2.3.1.179, 2.3.1.180, 2.3.1.41
   Butyryl-ACP + Malonyl-acyl-carrierprotein- ⇌ CO2 + 3-Oxohexanoyl-[acp] + ACP  (cytosol)
   Genes: nwe:SAMEA3174300_1401

5. 3-Hydroxyhexanoyl-[Acyl-Carrier Protein] Reductase, EC 1.1.1.100, 2.3.1.85, 2.3.1.86
   D-3-Hydroxyhexanoyl-[acp] + NADP ⇌ 3-Oxohexanoyl-[acp] + NADPH  (cytosol)
   Genes: nwe:SAMEA3174300_1190 or nwe:SAMEA3174300_0112 or rpa:RPA4596

6. 3-oxoacyl-[acyl-carrier-protein] synthase, EC 2.3.1.179, 2.3.1.180, 2.3.1.41
   Myristoyl-ACP + Malonyl-acyl-carrierprotein- ⇌ CO2 + 3-oxohexadecanoyl-acp + ACP  (cytosol)
   Genes: nwe:SAMEA3174300_1401

7. (3R)-3-Hydroxypalmitoyl-[acyl-carrier-protein]:NADP+ oxidoreductase, EC 1.1.1.100, 2.3.1.85, 2.3.1.86
   R-3-hydroxypalmitoyl-acyl-carrierprotein- + NADP + 2 H+ ⇌ 3-oxohexadecanoyl-acp + NADPH  (cytosol)
   Genes: nwe:SAMEA3174300_1190 or nwe:SAMEA3174300_0112 or rpa:RPA4596

8. 3-oxo-decanoyl-[acyl-carrier protein] synthase, EC 2.3.1.179, 2.3.1.180, 2.3.1.41
   Octanoyl-ACP + Malonyl-acyl-carrierprotein- ⇌ CO2 + 3-oxodecanoyl-acp + ACP  (cytosol)
   Genes: nwe:SAMEA3174300_1401

9. (3R)-3-Hydroxydecanoyl-[acyl-carrier-protein]:NADP+ oxidoreductase, EC 1.1.1.100, 2.3.1.85, 2.3.1.86
   (R)-3-Hydroxydecanoyl-[acyl-carrier protein] + NADP ⇌ 3-oxodecanoyl-acp + NADPH + H+  (cytosol)
   Genes: nwe:SAMEA3174300_1190 or nwe:SAMEA3174300_0112 or rpa:RPA4596

10. Beta-Ketoacyl-Acp Synthetase, EC 2.3.1.179, 2.3.1.180, 2.3.1.41
   Dodecanoyl-ACP + Malonyl-acyl-carrierprotein- ⇌ CO2 + 3-oxotetradecanoyl-acp + ACP  (cytosol)
   Genes: nwe:SAMEA3174300_1401

11. 3-Oxo-Meristoyl-[Acyl-Carrier Protein] Reductase, EC 1.1.1.100, 2.3.1.85, 2.3.1.86
   NADP + HMA ⇌ 3-oxotetradecanoyl-acp + NADPH  (cytosol)
   Genes: nwe:SAMEA3174300_1190 or nwe:SAMEA3174300_0112 or rpa:RPA4596

12. 3-oxo-octanoyl-[acyl-carrier protein] synthase, EC 2.3.1.179, 2.3.1.180, 2.3.1.41
   H+ + Hexanoyl-ACP + Malonyl-acyl-carrierprotein- ⇌ CO2 + 3-oxooctanoyl-acp + ACP  (cytosol)
   Genes: nwe:SAMEA3174300_1401

13. (3R)-3-Hydroxyoctanoyl-[acyl-carrier-protein]:NADP+ oxidoreductase, EC 1.1.1.100, 2.3.1.85, 2.3.1.86
   (R)-3-Hydroxyoctanoyl-[acyl-carrier protein] + NADP ⇌ 3-oxooctanoyl-acp + NADPH + H+  (cytosol)
   Genes: nwe:SAMEA3174300_1190 or nwe:SAMEA3174300_0112 or rpa:RPA4596

14. Acetoacetyl-[Acyl-Carrier Protein] Synthase, EC 2.3.1.179, 2.3.1.180, 2.3.1.41
   Acetyl-ACP + Malonyl-acyl-carrierprotein- ⇌ CO2 + Acetoacetyl-ACP + ACP  (cytosol)
   Genes: nwe:SAMEA3174300_1401

15. (3R)-3-Hydroxybutanoyl-[acyl-carrier protein]:NADP+ oxidoreductase, EC 1.1.1.100, 2.3.1.85, 2.3.1.86
   (R)-3-Hydroxybutanoyl-[acyl-carrier protein] + NADP ⇌ Acetoacetyl-ACP + NADPH  (cytosol)
   Genes: nwe:SAMEA3174300_1190 or nwe:SAMEA3174300_0112 or rpa:RPA4596

16. 3-oxo-dodecanoyl-[acyl-carrier protein] synthase, EC 2.3.1.179, 2.3.1.180, 2.3.1.41
   Decanoyl-ACP + Malonyl-acyl-carrierprotein- ⇌ CO2 + 3-oxododecanoyl-acp + ACP  (cytosol)
   Genes: nwe:SAMEA3174300_1401

17. 3-Oxo-Dodecanoyl-[Acyl-Carrier Protein] Reductase, EC 1.1.1.100, 2.3.1.85, 2.3.1.86
   D-3-Hydroxydodecanoyl-[acp] + NADP ⇌ 3-oxododecanoyl-acp + NADPH  (cytosol)
   Genes: nwe:SAMEA3174300_1190 or nwe:SAMEA3174300_0112 or rpa:RPA4596

18. 3-Oxoacyl-[Acyl-Carrier-Protein] Synthase Homolog, EC 2.3.1.-, 2.3.1.179, 2.3.1.41
   H+ + hexadecanoyl-acp + Malonyl-acyl-carrierprotein- ⇌ 3-Oxostearoyl-[acp] + CO2 + ACP  (cytosol)
   Genes: nwe:SAMEA3174300_1401

19. acetyl-CoA:[acyl-carrier-protein] S-acetyltransferase, EC 2.3.1.179, 2.3.1.180, 2.3.1.38
   Acetyl-CoA + ACP ⇌ CoA + Acetyl-ACP  (cytosol)

20. C-acyltransferase(decarboxylating, oxoacyl- and enoyl-reducing), EC 1.3.1.9, 2.3.1.86
   Myristoyl-ACP + NAD ⇌ (2E)-Tetradecenoyl-[acp] + NADH + 2 H+  (cytosol)
   Genes: nwe:SAMEA3174300_0100

21. C-acyltransferase(decarboxylating, oxoacyl- and enoyl-reducing and, EC 1.3.1.10, 2.3.1.85
   NADP + Myristoyl-ACP ⇌ NADPH + 2 H+ + (2E)-Tetradecenoyl-[acp]  (cytosol)
   Genes: nwe:SAMEA3174300_0100

22. Fatty-Acid Synthase, EC 2.3.1.85, 2.3.1.86, 4.2.1.59
   HMA ⇌ H2O + (2E)-Tetradecenoyl-[acp]  (cytosol)
   Genes: nwe:SAMEA3174300_1536

23. Fatty-Acid Synthase, EC 2.3.1.85, 2.3.1.86, 4.2.1.58
   (R)-3-Hydroxyoctanoyl-[acyl-carrier protein] ⇌ H2O + (2E)-Octenoyl-[acp]  (cytosol)
   Genes: nwe:SAMEA3174300_1536

24. Enoyl-[Acyl-Carrier-Protein] Reductase (Nadph) (N-C8:0), EC 1.3.1.10, 1.3.1.39, 2.3.1.85
   (2E)-Octenoyl-[acp] + NADPH + H+ ⇌ Octanoyl-ACP + NADP  (cytosol)
   Genes: nwe:SAMEA3174300_0100

25. Trans Oct-2-Enoyl-[Acp] Reductase, EC 1.3.1.9, 2.3.1.86
   NAD + Octanoyl-ACP ⇌ NADH + H+ + (2E)-Octenoyl-[acp]  (cytosol)
   Genes: nwe:SAMEA3174300_0100

26. Fatty-Acid Synthase, EC 2.3.1.85, 2.3.1.86, 4.2.1.58
   D-3-Hydroxyhexanoyl-[acp] ⇌ H2O + (2E)-Hexenoyl-[acp]  (cytosol)
   Genes: nwe:SAMEA3174300_1536

27. Enoyl-[Acyl-Carrier-Protein] Reductase (Nadph) (N-C6:0), EC 1.3.1.10, 1.3.1.39, 2.3.1.85
   (2E)-Hexenoyl-[acp] + NADPH + H+ ⇌ Hexanoyl-ACP + NADP  (cytosol)
   Genes: nwe:SAMEA3174300_0100

28. Trans Hex-2-Enoyl-[Acp]-Reductase, EC 1.3.1.9, 2.3.1.86
   NAD + Hexanoyl-ACP ⇌ NADH + H+ + (2E)-Hexenoyl-[acp]  (cytosol)
   Genes: nwe:SAMEA3174300_0100

29. Fatty-Acid Synthase, EC 2.3.1.85, 2.3.1.86, 4.2.1.58
   (R)-3-Hydroxydecanoyl-[acyl-carrier protein] ⇌ H2O + H+ + (2E)-Decenoyl-[acp]  (cytosol)
   Genes: nwe:SAMEA3174300_1536

30. 2enoyl-acp reductase (c10:0), EC 1.3.1.9, 2.3.1.86
   Decanoyl-ACP + NAD ⇌ (2E)-Decenoyl-[acp] + NADH + 2 H+  (cytosol)
   Genes: nwe:SAMEA3174300_0100

31. Enoyl-[Acyl-Carrier-Protein] Reductase (Nadph) (N-C10:0), EC 1.3.1.10, 2.3.1.85
   NADPH + 2 H+ + (2E)-Decenoyl-[acp] ⇌ NADP + Decanoyl-ACP  (cytosol)
   Genes: nwe:SAMEA3174300_0100

32. Crotonoyl-[Acyl-Carrier-Protein] Hydratase, EC 4.2.1.58
   (R)-3-Hydroxybutanoyl-[acyl-carrier protein] ⇌ H2O + But-2-enoyl-[acyl-carrier protein]  (cytosol)
   Genes: nwe:SAMEA3174300_1536

33. 2enoyl-acp reductase (c4:0), EC 1.3.1.9, 2.3.1.86
   Butyryl-ACP + NAD ⇌ But-2-enoyl-[acyl-carrier protein] + NADH + 2 H+  (cytosol)
   Genes: nwe:SAMEA3174300_0100

34. Enoyl-[Acyl-Carrier-Protein] Reductase (Nadph) (N-C4:0), EC 1.3.1.10
   NADPH + 2 H+ + But-2-enoyl-[acyl-carrier protein] ⇌ NADP + Butyryl-ACP  (cytosol)
   Genes: nwe:SAMEA3174300_0100

35. Fatty-Acid Synthase, EC 2.3.1.85, 2.3.1.86, 4.2.1.58
   D-3-Hydroxydodecanoyl-[acp] ⇌ H2O + (2E)-Dodecenoyl-[acp]  (cytosol)
   Genes: nwe:SAMEA3174300_1536

36. Trans Dodec-2-Enoyl-[Acp] Reductase, EC 1.3.1.9, 2.3.1.86
   Dodecanoyl-ACP + NAD ⇌ (2E)-Dodecenoyl-[acp] + NADH + 2 H+  (cytosol)
   Genes: nwe:SAMEA3174300_0100

37. Enoyl-[Acyl-Carrier-Protein] Reductase (Nadph) (N-C12:0), EC 1.3.1.10, 1.3.1.39, 2.3.1.85
   NADPH + 2 H+ + (2E)-Dodecenoyl-[acp] ⇌ NADP + Dodecanoyl-ACP  (cytosol)
   Genes: nwe:SAMEA3174300_0100

38. Fatty-Acid Synthase, EC 2.3.1.85, 2.3.1.86, 4.2.1.61
   2 H+ + R-3-hydroxypalmitoyl-acyl-carrierprotein- ⇌ H2O + (2E)-Hexadecenoyl-[acp]  (cytosol)
   Genes: nwe:SAMEA3174300_1536

39. Hexadecanoyl-[Acyl-Carrier Protein:Malonyl-Coa, EC 1.3.1.10, 2.3.1.85
   (2E)-Hexadecenoyl-[acp] + NADPH + H+ ⇌ hexadecanoyl-acp + NADP  (cytosol)
   Genes: nwe:SAMEA3174300_0100

40. 2enoyl-acp reductase (c16:0), EC 1.3.1.9, 2.3.1.86
   NAD + hexadecanoyl-acp ⇌ NADH + H+ + (2E)-Hexadecenoyl-[acp]  (cytosol)
   Genes: nwe:SAMEA3174300_0100

Genes: bgm:CAL15_20670, nzo:SAMEA4504057_0950, nwe:SAMEA3174300_1146, nwe:SAMEA3174300_0075, nwe:SAMEA3174300_0076, nwe:SAMEA3174300_0508, nwe:SAMEA3174300_0100, nwe:SAMEA3174300_0190, nwe:SAMEA3174300_1190, nwe:SAMEA3174300_0112, rpa:RPA4596, nwe:SAMEA3174300_1536, nwe:SAMEA3174300_1401